One subsystem of filtered-Reactions.tbl (DriesClose/Validation-PaRMMoSaHN), a genome-scale metabolic model of an organism or community that the file does not name: 14 reactions and 2 genes.

- Citrate <-> Isocitrate in the cytosol. citrate hydroxymutase (EC 4.2.1.3, 4.2.1.4), encoded by EABAIN_03350.
- NADP + Isocitrate -> CO2 + 2-Oxoglutarate + NADPH in the cytosol. Isocitrate:NADP+ oxidoreductase (decarboxylating) (EC 1.1.1.42), encoded by EABAIN_03355.
- NADP + Isocitrate <-> H+ + NADPH + Oxalosuccinate in the cytosol. Isocitrate:NADP+ oxidoreductase (decarboxylating) (EC 1.1.1.42), encoded by EABAIN_03355.
- H+ + Oxalosuccinate -> CO2 + 2-Oxoglutarate in the cytosol. oxalosuccinate carboxy-lyase (2-oxoglutarate-forming) (EC 1.1.1.42), encoded by EABAIN_03355.
- NADP + D-threo-Isocitric acid <-> H+ + NADPH + Oxalosuccinate in the cytosol. Isocitrate:NADP+ oxidoreductase (EC 1.1.1.42), encoded by EABAIN_03355.
- NADP + D-erythro-Isocitric acid <-> H+ + NADPH + Oxalosuccinate in the cytosol. Isocitrate:NADP+ oxidoreductase (EC 1.1.1.42), encoded by EABAIN_03355.
- Isocitrate <-> H2O + cis-Aconitate in the cytosol. isocitrate hydro-lyase (cis-aconitate-forming) (EC 4.2.1.3, 4.2.1.4), encoded by EABAIN_03350.
- Citrate <-> H2O + cis-Aconitate in the cytosol. citrate hydro-lyase (cis-aconitate-forming) (EC 4.2.1.3, 4.2.1.4), encoded by EABAIN_03350.
- D-threo-Isocitric acid <-> H2O + cis-Aconitate in the cytosol. isocitrate hydro-lyase (cis-aconitate-forming) (EC 4.2.1.3, 4.2.1.4), encoded by EABAIN_03350.
- D-erythro-Isocitric acid <-> H2O + cis-Aconitate in the cytosol. isocitrate hydro-lyase (cis-aconitate-forming) (EC 4.2.1.3, 4.2.1.4), encoded by EABAIN_03350.
- Citrate <-> D-threo-Isocitric acid in the cytosol. citrate hydroxymutase (EC 4.2.1.3, 4.2.1.4), encoded by EABAIN_03350.
- NADP + D-threo-Isocitric acid -> CO2 + 2-Oxoglutarate + NADPH in the cytosol. Isocitrate:NADP+ oxidoreductase (decarboxylating) (EC 1.1.1.42), encoded by EABAIN_03355.
- Citrate <-> D-erythro-Isocitric acid in the cytosol. citrate hydroxymutase (EC 4.2.1.3, 4.2.1.4), encoded by EABAIN_03350.
- NADP + D-erythro-Isocitric acid -> CO2 + 2-Oxoglutarate + NADPH in the cytosol. Isocitrate:NADP+ oxidoreductase (decarboxylating) (EC 1.1.1.42), encoded by EABAIN_03355.

Genes: EABAIN_03355, EABAIN_03350

Subsystem: partial TCA cycle (obligate autotrophs)